# Cardiolipin Biosynthesis CL(12:0/i-12:0/16:0/24:0) (SMP0192716, PW194408)

Organism: Homo sapiens
Category: Metabolite Pathway / Metabolic

## Summary
Cardiolipin (CL) is an important component of the inner mitochondrial membrane where it constitutes about 20% of the total lipid composition. It is essential for the optimal function of numerous enzymes that are involved in mitochondrial energy metabolism (Wikipedia). Cardiolipin biosynthesis occurs mainly in the mitochondria, but there also exists an alternative synthesis route for CDP-diacylglycerol that takes place in the endoplasmic reticulum. This second route may supplement this pathway. All membrane-localized enzymes are coloured dark green in the image. First, dihydroxyacetone phosphate (or glycerone phosphate) from glycolysis is used by the cytosolic enzyme glycerol-3-phosphate dehydrogenase [NAD(+)] to synthesize sn-glycerol 3-phosphate. Second, the mitochondrial outer membrane enzyme glycerol-3-phosphate acyltransferase esterifies an acyl-group to the sn-1 position of sn-glycerol 3-phosphate to form 1-acyl-sn-glycerol 3-phosphate (lysophosphatidic acid or LPA). Third, the enzyme 1-acyl-sn-glycerol-3-phosphate acyltransferase converts LPA into phosphatidic acid (PA or 1,2-diacyl-sn-glycerol 3-phosphate) by esterifying an acyl-group to the sn-2 position of the glycerol backbone. PA is then transferred to the inner mitochondrial membrane to continue cardiolipin synthesis. Fourth, magnesium-dependent phosphatidate cytidylyltransferase catalyzes the conversion of PA into CDP-diacylglycerol. Fifth, CDP-diacylglycerol--glycerol-3-phosphate 3-phosphatidyltransferase synthesizes phosphatidylglycerophosphate (PGP). Sixth, phosphatidylglycerophosphatase and protein-tyrosine phosphatase dephosphorylates PGP to form phosphatidylglycerol (PG). Last, cardiolipin synthase catalyzes the synthesis of cardiolipin by transferring a phosphatidyl group from a second CDP-diacylglycerol to PG. It requires a divalent metal cation cofactor.

## Reactions among these elements
1. Dihydroxyacetone phosphate + NADH => Glycerol 3-phosphate + NAD; enzyme: Glycerol-3-phosphate dehydrogenase [NAD(+)], cytoplasmic (GPD1)
2. Lauroyl-CoA + Glycerol 3-phosphate => Coenzyme A + LysoPA(12:0/0:0); enzyme: Glycerol-3-phosphate acyltransferase (GPAM), glycerol-3-phosphate acyltransferase

## Proteins
Glycerol-3-phosphate dehydrogenase [NAD(+)], cytoplasmic (GPD1, P21695); 1-Acyl-sn-glycerol-3-phosphate acyltransferase epsilon (AGPAT5, Q9NUQ2); Phosphatidate cytidylyltransferase 2 (CDS2, O95674); CDP-diacylglycerol--glycerol-3-phosphate 3-phosphatidyltransferase, mitochondrial (PGS1, Q32NB8); Phosphatidylglycerophosphatase and protein-tyrosine phosphatase 1 (PTPMT1, Q8WUK0); Cardiolipin synthase (CRLS1, Q9UJA2); Glycerol-3-phosphate acyltransferase

## Genes in the diagram
GPAM

## Metabolites
CDP-DG(16:0/24:0); Coenzyme A; Cytidine monophosphate; Cytidine triphosphate; Dihydroxyacetone phosphate; Glycerol 3-phosphate; Hydrogen Ion; Isododecanoyl-CoA; Lauroyl-CoA; LysoPA(12:0/0:0); NAD; NADH; PG(16:0/16:0); Phosphate; Pyrophosphate; Water

## References
PMID 16678169, PMID 21173190, PMID 22409430, PMID 18238778, PMID 16460752, PMID 24549054, PMID 7772607, PMID 14702039, PMID 17974005